AGORA2 Klebsiella pneumoniae UHKPC22: genome-scale metabolic model of Klebsiella pneumoniae UHKPC22 (version 2.01)
AGORA2 reconstructs the metabolism of human-associated microbes: drafts from KBase/ModelSEED refined with the DEMETER pipeline (Heinken et al. 2023, PMID 36658342).

The model has 2606 reactions, 2343 metabolites and 1740 genes. Metabolites by compartment: cytoplasm 1873, extracellular 235, periplasm 235.
Reactions are grouped by the subsystem they have in other AGORA2 strains.

Subsystems (reactions, genes):
- Transport, periplasmatic: 492, 0
- Exchange/demand reaction: 253, 115
- Glycerophospholipid metabolism: 211, 93
- Fatty acid synthesis: 137, 24
- Nucleotide interconversion: 84, 72
- Xenobiotics metabolism: 68, 61
- Arginine and proline metabolism: 48, 99
- Cell wall biosynthesis: 39, 42
- Pyruvate metabolism: 38, 91
- Vitamin B12 metabolism: 38, 36
- Valine, leucine, and isoleucine metabolism: 37, 53
- Glycolysis/gluconeogenesis: 37, 97
- Methionine and cysteine metabolism: 36, 57
- Pentose and glucuronate interconversions: 34, 68
- Respiration: 32, 19
- Pentose phosphate pathway: 31, 63
- Lipopolysaccharide biosynthesis: 30, 32
- Phenylalanine metabolism: 29, 57
- Folate metabolism: 29, 43
- Glycine, serine, alanine, and threonine metabolism: 29, 61
- Fructose and mannose metabolism: 28, 64
- Citric acid cycle: 26, 43
- Starch and sucrose metabolism: 26, 35
- NAD metabolism: 24, 33
- Flavonoid, isoflavonoid, and polyphenol metabolism: 24, 24
- Ubiquinone and other terpenoid-quinone biosynthesis: 23, 16
- Lysine metabolism: 23, 30
- Pyrimidine synthesis: 23, 22
- Tyrosine metabolism: 22, 57
- Fatty acid oxidation: 20, 35
- Benzoate degradation: 19, 27
- Glyoxylate and dicarboxylate metabolism: 19, 48
- Biotin metabolism: 19, 17
- Histidine metabolism: 19, 34
- Terpenoid backbone biosynthesis: 19, 18
- Pyrimidine catabolism: 18, 25
- Miscellaneous: 18, 44
- Peptide metabolism: 18, 9
- Inositol phosphate metabolism: 17, 23
- Tryptophan metabolism: 16, 34
- Aminosugar metabolism: 16, 25
- Vitamin B2 metabolism: 16, 23
- Propanoate metabolism: 15, 44
- Butanoate metabolism: 15, 27
- Vitamin B6 metabolism: 15, 28
- Purine catabolism: 15, 22
- Thiamine metabolism: 15, 24
- Galactose metabolism: 15, 26
- Alanine and aspartate metabolism: 14, 28
- CoA synthesis: 13, 12
- Glutathione metabolism: 13, 28
- Glutamate metabolism: 13, 18
- Drug metabolism: 13, 4
- Purine synthesis: 13, 14
- Sulfur metabolism: 12, 26
- Sphingolipid metabolism: 12, 13
- Fluorobenzoate degradation: 10, 4
- Plant polysaccharide degradation: 10, 9
- N-glycan degradation: 10, 15
- Aminobenzoate degradation: 9, 17
- Heme synthesis: 9, 10
- Ascorbate and aldarate metabolism: 8, 18
- Transport: 8, 0
- Beta-alanine metabolism: 8, 29
- Urea cycle: 8, 18
- Methane metabolism: 7, 11
- Steroid metabolism: 6, 10
- Nucleotide sugar metabolism: 6, 16
- Cholesterol metabolism: 6, 11
- Vitamin A metabolism: 6, 21
- Unassigned: 6, 14
- Others: 5, 11
- O-glycan degradation: 5, 7
- Nitrogen metabolism: 5, 4
- Selenoamino acid metabolism: 5, 9
- Naphthalene degradation: 5, 3
- Nucleotide salvage pathway: 4, 6
- Phenylpropanoid biosynthesis: 4, 2
- Squalene and cholesterol synthesis: 4, 9
- Zeatin biosynthesis: 3, 5
- Tetrahydrobiopterin metabolism: 3, 2
- Bile acid metabolism: 3, 4
- Geraniol degradation: 3, 11
- Fatty acid biosynthesis: 3, 4
- Taurine and hypotaurine metabolism: 3, 7
- ROS detoxification: 3, 6
- Biosynthesis of 12-, 14- and 16-membered macrolides: 2, 1
- Polycyclic aromatic hydrocarbon degradation: 2, 1
- Toluene degradation: 2, 5
- Atrazine degradation: 2, 2
- Oxidative phosphorylation: 2, 5
- Cyanoamino acid metabolism: 2, 5
- Biosynthesis of siderophore group nonribosomal peptides: 2, 5
- Nicotine degradation: 2, 2
- Exchange and demand reactions: 2, 0
- Diterpenoid biosynthesis: 2, 1
- tRNA Charging: 2, 3
- Xylene degradation: 2, 1
- Histone phosphorylation: 2, 5
- Limonene and pinene degradation: 2, 5
- CoA catabolism: 2, 5
- Carbon fixation pathways in prokaryotes: 1, 4
- alpha-Linolenic acid metabolism: 1, 1
- Tropane, piperidine and pyridine alkaloid biosynthesis: 1, 1
- Glycine, serine and threonine metabolism: 1, 1
- Phosphonate and phosphinate metabolism: 1, 1
- Ether lipid metabolism: 1, 1
- Stilbene, coumarine and lignin synthesis: 1, 1
- Transport, extracellular: 1, 0
- C5-branched dibasic acid metabolism: 1, 2
- Heparan sulfate degradation: 1, 2
- Inorganic ion metabolism: 1, 1
- Glycosphingolipid metabolism: 1, 3
- Arachidonic acid metabolism: 1, 3
- Primary amine metabolism: 1, 1
- D-Arginine and D-ornithine metabolism: 1, 2
- Oxalate metabolism: 1, 1
- Aminophosphonate metabolism: 1, 2
- Lipoate metabolism: 1, 3
- Phosphatidylinositol phosphate metabolism: 1, 1
- Carbon fixation in photosynthetic organisms: 1, 1
- Isoquinoline alkaloid biosynthesis: 1, 1
- Bile acid synthesis: 1, 15
- Reactions with no subsystem: 1, 0